Metabolic pathways - Actinocatenispora sera (part 7 of 8)
KEGG pathway aser01100
Organism: Actinocatenispora sera (Prokaryotes > Bacteria > Actinomycetota > Actinocatenispora)
The steps and any description are KEGG's general ones. This genome's genes are matched to them by orthology.

[Further reactions]
- 2-Polyprenyl-6-methoxy-1,4-benzoquinone <=> 2-Polyprenyl-3-methyl-6-methoxy-1,4-benzoquinone. 2-Polyprenyl-6-methoxy-1,4-benzoquinone + S-Adenosyl-L-methionine <=> 2-Polyprenyl-3-methyl-6-methoxy-1,4-benzoquinone + S-Adenosyl-L-homocysteine (R08774). Catalysed by demethylmenaquinone methyltransferase / 2-methoxy-6-polyprenyl-1,4-benzoquinol methylase: menG.
- Links Ubiquinol and Ubiquinone. 2 Ubiquinol + Oxygen + 4 H+ <=> 2 Ubiquinone + 2 H2O + 4 H+ (R11325, EC 7.1.1.7). Catalysed by cytochrome bd ubiquinol oxidase subunit I: cydA_1 (Asera_45590), cydA_2 (Asera_53690); cytochrome bd ubiquinol oxidase subunit II: cydB (Asera_45600), Asera_53680.
- meso-2,6-Diaminoheptanedioate <=> UDP-N-acetylmuramoyl-L-alanyl-gamma-D-glutamyl-meso-2,6-diaminopimelate. ATP + UDP-N-acetylmuramoyl-L-alanyl-D-glutamate + meso-2,6-Diaminoheptanedioate <=> ADP + Orthophosphate + UDP-N-acetylmuramoyl-L-alanyl-gamma-D-glutamyl-meso-2,6-diaminopimelate (R02788, EC 6.3.2.13). Catalysed by UDP-N-acetylmuramoyl-L-alanyl-D-glutamate--2,6-diaminopimelate ligase: murE (Asera_50250).
- UDP-N-acetylmuramoyl-L-alanyl-gamma-D-glutamyl-meso-2,6-diaminopimelate <=> UDP-N-acetylmuramoyl-L-alanyl-D-glutamyl-6-carboxy-L-lysyl-D-alanyl-D-alanine. ATP + UDP-N-acetylmuramoyl-L-alanyl-gamma-D-glutamyl-meso-2,6-diaminopimelate + D-Alanyl-D-alanine <=> ADP + Orthophosphate + UDP-N-acetylmuramoyl-L-alanyl-D-glutamyl-6-carboxy-L-lysyl-D-alanyl-D-alanine (R04617, EC 6.3.2.10). Catalysed by UDP-N-acetylmuramoyl-tripeptide--D-alanyl-D-alanine ligase: murF (Asera_50240).
- UDP-N-acetylmuramoyl-L-alanyl-D-glutamyl-6-carboxy-L-lysyl-D-alanyl-D-alanine <=> Undecaprenyl-diphospho-N-acetylmuramoyl-L-alanyl-D-glutamyl-meso-2,6-diaminopimeloyl-D-alanyl-D-alanine. UDP-N-acetylmuramoyl-L-alanyl-D-glutamyl-6-carboxy-L-lysyl-D-alanyl-D-alanine + di-trans,poly-cis-Undecaprenyl phosphate <=> UMP + Undecaprenyl-diphospho-N-acetylmuramoyl-L-alanyl-D-glutamyl-meso-2,6-diaminopimeloyl-D-alanyl-D-alanine (R05630, EC 2.7.8.13). Catalysed by phospho-N-acetylmuramoyl-pentapeptide-transferase: mraY (Asera_50230).
- Undecaprenyl-diphospho-N-acetylmuramoyl-L-alanyl-D-glutamyl-meso-2,6-diaminopimeloyl-D-alanyl-D-alanine <=> Undecaprenyl-diphospho-N-acetylmuramoyl-(N-acetylglucosamine)-L-alanyl-D-glutamyl-meso-2,6-diaminopimeloyl-D-alanyl-D-alanine. Undecaprenyl-diphospho-N-acetylmuramoyl-L-alanyl-D-glutamyl-meso-2,6-diaminopimeloyl-D-alanyl-D-alanine + UDP-N-acetyl-alpha-D-glucosamine <=> Undecaprenyl-diphospho-N-acetylmuramoyl-(N-acetylglucosamine)-L-alanyl-D-glutamyl-meso-2,6-diaminopimeloyl-D-alanyl-D-alanine + UDP (R05032, EC 2.4.1.227). Catalysed by UDP-N-acetylglucosamine--N-acetylmuramyl-(pentapeptide) pyrophosphoryl-undecaprenol N-acetylglucosamine transferase: murG_1 (Asera_50200), murG_2 (Asera_58760).
- Sucrose <=> D-Glucose + D-Fructose. Sucrose + H2O <=> D-Fructose + D-Glucose (R00801, EC 3.2.1.20). Catalysed by alpha-glucosidase: aglA (Asera_31830).
- UDP-glucose <=> alpha,alpha'-Trehalose 6-phosphate. UDP-glucose + alpha-D-Glucose 6-phosphate <=> UDP + alpha,alpha'-Trehalose 6-phosphate (R02737, EC 2.4.1.15). Catalysed by trehalose 6-phosphate synthase: otsA (Asera_55190).
- Cellobiose <=> D-Glucose. Cellobiose + H2O <=> 2 D-Glucose (R00306, EC 3.2.1.21). Catalysed by beta-glucosidase: Asera_07730, Asera_63070; beta-glucosidase: Asera_31640, Asera_39560.
- Cellodextrin <=> Cellobiose. Cellodextrin + (n-2) H2O <=> (n-2) D-Glucose + Cellobiose (R02887, EC 3.2.1.21). Catalysed by beta-glucosidase: Asera_07730, Asera_63070; beta-glucosidase: Asera_31640, Asera_39560.
- beta-D-Glucoside <=> D-Glucose. beta-D-Glucoside + H2O <=> D-Glucose + ROH (R03527, EC 3.2.1.21). Catalysed by beta-glucosidase: Asera_07730, Asera_63070; beta-glucosidase: Asera_31640, Asera_39560.
- D-Glucuronolactone <=> D-Glucarate. D-Glucuronolactone + NAD+ + 2 H2O <=> D-Glucarate + NADH + H+ (R02957, EC 1.2.1.3). Catalysed by aldehyde dehydrogenase (NAD+): Asera_00670.
- D-Glucarate <=> 5-Dehydro-4-deoxy-D-glucarate. D-Glucarate <=> 5-Dehydro-4-deoxy-D-glucarate + H2O (R02752, EC 4.2.1.40). Catalysed by glucarate dehydratase: Asera_30150, Asera_47660.
- 5-Dehydro-4-deoxy-D-glucarate <=> 2,5-Dioxopentanoate. 5-Dehydro-4-deoxy-D-glucarate <=> 2,5-Dioxopentanoate + H2O + CO2 (R02279, EC 4.2.1.41). Catalysed by 5-dehydro-4-deoxyglucarate dehydratase: Asera_47670.
- D-Glucarate <=> 2-Dehydro-3-deoxy-D-glucarate. D-Glucarate <=> 2-Dehydro-3-deoxy-D-glucarate + H2O (R08056, EC 4.2.1.40). Catalysed by glucarate dehydratase: Asera_30150, Asera_47660.
- O-Succinyl-L-homoserine <=> 2-Oxobutanoate. O-Succinyl-L-homoserine + H2O <=> 2-Oxobutanoate + Succinate + Ammonia (R00999, EC 2.5.1.48). Catalysed by cystathionine gamma-synthase: Asera_01530.
- O-Succinyl-L-homoserine <=> L-Homocysteine. O-Succinyl-L-homoserine + Hydrogen sulfide <=> L-Homocysteine + Succinate (R01288, EC 2.5.1.48). Catalysed by cystathionine gamma-synthase: Asera_01530.
- Adenosyl cobyrinate hexaamide <=> Adenosyl cobinamide. Adenosyl cobyrinate hexaamide + (R)-1-Aminopropan-2-ol <=> Adenosyl cobinamide + H2O (R05226, EC 3.5.1.90). Catalysed by adenosylcobinamide hydrolase: Asera_16770.
- Indole-3-acetaldehyde <=> Indole-3-acetate. Indole-3-acetaldehyde + NAD+ + H2O <=> Indole-3-acetate + NADH + H+ (R02678, EC 1.2.1.3). Catalysed by aldehyde dehydrogenase (NAD+): Asera_00670.
- (Indol-3-yl)acetamide <=> Indole-3-acetate. (Indol-3-yl)acetamide + H2O <=> Indole-3-acetate + Ammonia (R03096, EC 3.5.1.4). Catalysed by amidase: amiB2, amiE_1, Asera_27430, Asera_31920.
- L-Formylkynurenine <=> Formylanthranilate. L-Formylkynurenine + H2O <=> Formylanthranilate + L-Alanine (R03936, EC 3.7.1.3). Catalysed by kynureninase: Asera_31910.
- Anthranilate <=> L-Kynurenine. L-Kynurenine + H2O <=> Anthranilate + L-Alanine (R00987, EC 3.7.1.3). Catalysed by kynureninase: Asera_31910.
- 3-Hydroxyanthranilate <=> Cinnavalininate. 2 3-Hydroxyanthranilate + 4 Oxygen <=> Cinnavalininate + 2 Superoxide + 2 Hydrogen peroxide + 2 H+ (R02670, EC 1.11.1.21, 1.11.1.6). Catalysed by catalase: Asera_58180; catalase-peroxidase: katG.
- Nicotinate D-ribonucleotide <=> Nicotinate. Nicotinate D-ribonucleotide + Diphosphate + ADP + Orthophosphate <=> Nicotinate + 5-Phospho-alpha-D-ribose 1-diphosphate + ATP + H2O + H+ (R01724, EC 6.3.4.21). Catalysed by nicotinate phosphoribosyltransferase: pncB (Asera_30810).
- Nicotinate <=> Nicotinamide. Nicotinamide + H2O <=> Nicotinate + Ammonia (R01268, EC 3.5.1.19). Catalysed by nicotinamidase/pyrazinamidase: Asera_30770.
- Nicotinate D-ribonucleotide <=> Deamino-NAD+. Deamino-NAD+ + H2O <=> AMP + Nicotinate D-ribonucleotide (R03004, EC 3.6.1.22). Catalysed by NAD+ diphosphatase: nudC (Asera_29850).
- Nicotinate D-ribonucleotide <=> Nicotinate D-ribonucleoside. Nicotinate D-ribonucleotide + H2O <=> Nicotinate D-ribonucleoside + Orthophosphate (R03346, EC 3.1.3.5). Catalysed by 5'-nucleotidase: Asera_18560; 5'-nucleotidase: Asera_41750.
- Nicotinate D-ribonucleoside <=> Nicotinate. Nicotinate D-ribonucleoside + Orthophosphate <=> Nicotinate + alpha-D-Ribose 1-phosphate + H+ (R02295, EC 2.4.2.1). Catalysed by purine-nucleoside phosphorylase: deoD.
- NAD+ <=> NADP+. ATP + NAD+ <=> ADP + NADP+ (R00104, EC 2.7.1.23). Catalysed by NAD+ kinase: nadK (Asera_19690), nadK2 (Asera_43980).
- NAD+ <=> Nicotinamide. NAD+ + Histone N6-acetyl-L-lysine + H2O <=> Nicotinamide + Histone-L-lysine + O-Acetyl-ADP-ribose + H+ (R10633, EC 2.3.1.286). Catalysed by NAD-dependent protein deacetylase/lipoamidase: cobB2 (Asera_41370).
- NAD+ <=> Nicotinamide. NAD+ + Protein N6-acetyl-L-lysine + H2O <=> Nicotinamide + Protein lysine + O-Acetyl-ADP-ribose + H+ (R10634, EC 2.3.1.286). Catalysed by NAD-dependent protein deacetylase/lipoamidase: cobB2.
- NAD+ <=> NADP+. NADPH + NAD+ + H+ <=> NADP+ + NADH + H+ (R13176, EC 7.1.1.1). Catalysed by proton-translocating NAD(P)+ transhydrogenase subunit alpha: Asera_16330, pntA1 (Asera_16340); proton-translocating NAD(P)+ transhydrogenase subunit beta: pntB (Asera_16320).
- dGDP <=> dGTP. dGTP + Pyruvate <=> dGDP + Phosphoenolpyruvate (R01858, EC 2.7.1.40). Catalysed by pyruvate kinase: pyk.
- dGDP <=> dGMP. ATP + dGMP <=> ADP + dGDP (R02090, EC 2.7.4.8). Catalysed by guanylate kinase: gmk.
- dCDP <=> dCMP. ATP + dCMP <=> ADP + dCDP (R01665, EC 2.7.4.25). Catalysed by CMP/dCMP kinase: cmk.
- Links Enzyme N6-(lipoyl)lysine + 4-Methyl-2-oxopentanoate and [Dihydrolipoyllysine-residue (2-methylpropanoyl)transferase] S-(3-methylbutanoyl)dihydrolipoyllysine. 4-Methyl-2-oxopentanoate + Enzyme N6-(lipoyl)lysine <=> [Dihydrolipoyllysine-residue (2-methylpropanoyl)transferase] S-(3-methylbutanoyl)dihydrolipoyllysine + CO2 (R01702, EC 1.2.4.4). Catalysed by 2-oxoisovalerate dehydrogenase E1 component subunit alpha: pdhA_1; 2-oxoisovalerate dehydrogenase E1 component subunit beta: pdhB.
- L-Alanine <=> Pyruvate. L-Alanine + NAD+ + H2O <=> Pyruvate + Ammonia + NADH + H+ (R00396, EC 1.4.1.1). Catalysed by alanine dehydrogenase: Asera_08880.
- L-Alanine <=> D-Alanine (R00401, EC 5.1.1.1). Catalysed by alanine racemase: alr (Asera_21650).
- Formate <=> CO2. Formate + NAD+ <=> H+ + CO2 + NADH (R00519, EC 1.17.1.9). Catalysed by formate dehydrogenase major subunit: Asera_58420; formate dehydrogenase iron-sulfur subunit: Asera_58430.
- L-Citrulline <=> L-Arginine. L-Arginine + H2O <=> L-Citrulline + Ammonia (R00552, EC 3.5.3.6). Catalysed by arginine deiminase: arcA_1 (Asera_13990), arcA_2 (Asera_38270).
- 4-Guanidinobutanamide <=> 4-Guanidinobutanoate. 4-Guanidinobutanamide + H2O <=> 4-Guanidinobutanoate + Ammonia (R03180, EC 3.5.1.4). Catalysed by amidase: amiB2, amiE_1, Asera_27430, Asera_31920.
- Indole <=> L-Tryptophan. L-Serine + Indole <=> L-Tryptophan + H2O (R00674, EC 4.2.1.20). Catalysed by tryptophan synthase alpha chain: trpA; tryptophan synthase beta chain: trpB.
- Pyridoxal phosphate <=> Pyridoxamine phosphate. Pyridoxamine phosphate + H2O + Oxygen <=> Pyridoxal phosphate + Ammonia + Hydrogen peroxide (R00277, EC 1.4.3.5). Catalysed by pyridoxamine 5'-phosphate oxidase: pdxH, Asera_45440.
- D-Gluconic acid <=> D-Glucono-1,5-lactone. D-Glucono-1,5-lactone + H2O <=> D-Gluconic acid (R01519, EC 3.1.1.17). Catalysed by gluconolactonase: Asera_53030.
- D-Gluconic acid <=> 6-Phospho-D-gluconate. ATP + D-Gluconic acid <=> ADP + 6-Phospho-D-gluconate (R01737, EC 2.7.1.12). Catalysed by gluconokinase: glpK_2 (Asera_44980).
- Thymine <=> Thymidine. Thymidine + Orthophosphate <=> Thymine + 2-Deoxy-D-ribose 1-phosphate (R01570, EC 2.4.2.4). Catalysed by thymidine phosphorylase: deoA (Asera_22940).
- Thymidine <=> dTMP. ATP + Thymidine <=> ADP + dTMP (R01567, EC 2.7.1.21). Catalysed by thymidine kinase: tdk (Asera_45480).
- dTTP <=> dTMP. dTTP + H2O <=> dTMP + Diphosphate (R11323, EC 3.6.1.-). Catalysed by nucleoside triphosphate pyrophosphatase: Asera_24470.
- Thymidine <=> dTMP. dTMP + H2O <=> Thymidine + Orthophosphate (R01569, EC 3.1.3.5). Catalysed by 5'-nucleotidase: Asera_18560; 5'-nucleotidase: Asera_41750.
- 3-Oxopimeloyl-CoA <=> Glutaryl-CoA. 3-Oxopimeloyl-CoA + CoA <=> Glutaryl-CoA + Acetyl-CoA (R05586, EC 2.3.1.16). Catalysed by acetyl-CoA acyltransferase: fadA_1, fadA_3, Asera_63290.
- Biotin <=> Biotinyl-5'-AMP. ATP + Biotin <=> Diphosphate + Biotinyl-5'-AMP (R01074, EC 6.3.4.15). Catalysed by BirA family transcriptional regulator, biotin operon repressor / biotin---[acetyl-CoA-carboxylase] ligase: Asera_24610.
- Biotinyl-5'-AMP <=> Holo-[carboxylase]. Biotinyl-5'-AMP + Apo-[carboxylase] <=> AMP + Holo-[carboxylase] (R05145, EC 6.3.4.15). Catalysed by BirA family transcriptional regulator, biotin operon repressor / biotin---[acetyl-CoA-carboxylase] ligase: Asera_24610.
- HCO3- <=> CO2. HCO3- + H+ <=> CO2 + H2O (R10092, EC 4.2.1.1). Catalysed by carbonic anhydrase: Asera_08110, Asera_29040.
- ADP-glucose <=> alpha-Maltose 1-phosphate. ADP-glucose + D-Glucose 1-phosphate <=> ADP + alpha-Maltose 1-phosphate (R11530, EC 2.4.1.342). Catalysed by alpha-maltose-1-phosphate synthase: Asera_23610.
- alpha-Maltose 1-phosphate <=> Amylose. alpha-Maltose 1-phosphate + Amylose(n) <=> Orthophosphate + Amylose(n+2) (R09994, EC 2.4.99.16). Catalysed by starch synthase (maltosyl-transferring): glgE (Asera_53490).
- Starch <=> alpha-D-Glucose. Starch + H2O <=> D-Glucose + Starch (R01790, EC 3.2.1.3). Catalysed by glucoamylase: Asera_19710.
- Starch <=> Dextrin. Starch <=> Dextrin + Maltose (R02112, EC 3.2.1.1). Catalysed by maltose alpha-D-glucosyltransferase / alpha-amylase: treS (Asera_53500).
- Maltodextrin <=> Maltose. Maltodextrin + H2O <=> Maltose (R11262, EC 3.2.1.1). Catalysed by maltose alpha-D-glucosyltransferase / alpha-amylase: treS.
- Maltose <=> D-Glucose. Maltose + H2O <=> 2 D-Glucose (R00028, EC 3.2.1.20). Catalysed by alpha-glucosidase: aglA.
- Maltose <=> alpha,alpha-Trehalose (R01557, EC 5.4.99.16). Catalysed by maltose alpha-D-glucosyltransferase / alpha-amylase: treS.
- Maltose <=> D-Glucose. Amylose + n D-Glucose <=> n Maltose (R05196, EC 2.4.1.25). Catalysed by 4-alpha-glucanotransferase: malQ.
- Maltose <=> alpha-Maltose 1-phosphate. ATP + Maltose <=> ADP + alpha-Maltose 1-phosphate (R09945, EC 2.7.1.175). Catalysed by maltokinase: mak (Asera_53510).
- S-Adenosyl-L-homocysteine <=> S-Inosyl-L-homocysteine. S-Adenosyl-L-homocysteine + H2O <=> S-Inosyl-L-homocysteine + Ammonia (R00193, EC 3.5.4.28). Catalysed by 5-methylthioadenosine/S-adenosylhomocysteine deaminase: Asera_11880.
- 4a-Hydroxytetrahydrobiopterin <=> Dihydrobiopterin. 4a-Hydroxytetrahydrobiopterin <=> Dihydrobiopterin + H2O (R04734, EC 4.2.1.96). Catalysed by 4a-hydroxytetrahydrobiopterin dehydratase: Asera_00820, Asera_00890, Asera_35640.
- Naringenin 7-O-beta-D-glucoside <=> Naringin. Naringin + H2O <=> Naringenin 7-O-beta-D-glucoside + beta-L-Rhamnose (R13064, EC 3.2.1.40). Catalysed by alpha-L-rhamnosidase: Asera_44410, Asera_44440.
- Naringenin <=> Naringenin 7-O-beta-D-glucoside. Naringenin 7-O-beta-D-glucoside + H2O <=> Naringenin + beta-D-Glucose (R13081, EC 3.2.1.21). Catalysed by beta-glucosidase: Asera_07730, Asera_63070; beta-glucosidase: Asera_31640, Asera_39560.
- L-2,4-Diaminobutanoate <=> 1,3-Diaminopropane. L-2,4-Diaminobutanoate <=> 1,3-Diaminopropane + CO2 (R07650, EC 4.1.1.86). Catalysed by L-2,4-diaminobutyrate decarboxylase: Asera_05390.
- Ectoine <=> 5-Hydroxyectoine. Ectoine + 2-Oxoglutarate + Oxygen <=> 5-Hydroxyectoine + Succinate + CO2 (R08050, EC 1.14.11.55). Catalysed by ectoine hydroxylase: ectD (Asera_55210).
- (S)-4-Hydroxymandelonitrile <=> Dhurrin. Dhurrin + H2O <=> (S)-4-Hydroxymandelonitrile + beta-D-Glucose (R10035, EC 3.2.1.21). Catalysed by beta-glucosidase: Asera_07730, Asera_63070; beta-glucosidase: Asera_31640, Asera_39560.
- Sphinganine 1-phosphate <=> Ethanolamine phosphate. Sphinganine 1-phosphate <=> Ethanolamine phosphate + Hexadecanal (R02464, EC 4.1.2.27). Catalysed by sphinganine-1-phosphate aldolase: Asera_29650.
- Reduced FMN <=> FMN. Reduced FMN + NADP+ <=> FMN + NADPH + H+ (R05706, EC 1.5.1.38). Catalysed by FMN reductase: Asera_17270, msuE.
- Reduced FMN <=> Prenylated FMNH2. Dimethylallyl phosphate + Reduced FMN <=> Prenylated FMNH2 + Orthophosphate (R11225, EC 2.5.1.129). Catalysed by flavin prenyltransferase: ubiX.
- Formaldehyde <=> Formate. Formaldehyde + NAD+ + H2O <=> Formate + NADH + H+ (R00604, EC 1.2.1.46). Catalysed by glutathione-independent formaldehyde dehydrogenase: Asera_63050.
- (GalNAc)2 (GlcA)1 (S)2 <=> DWA-2. G12336 + H2O <=> DWA-2 + N-Acetylgalactosamine 4-sulfate (R07825, EC 3.2.1.35). Catalysed by hyaluronoglucosaminidase: Asera_49480.
- D-Galacturonate <=> D-Galactaro-1,5-lactone. D-Galacturonate + NAD+ <=> D-Galactaro-1,5-lactone + NADH + H+ (R10841, EC 1.1.1.203). Catalysed by uronate dehydrogenase: Asera_59330.
- Molybdoenzyme molybdenum cofactor <=> Cytidylyl molybdenum cofactor. Molybdoenzyme molybdenum cofactor + CTP <=> Cytidylyl molybdenum cofactor + Diphosphate (R11582, EC 2.7.7.76). Catalysed by molybdenum cofactor cytidylyltransferase: Asera_59580.
- 5-Oxoproline <=> L-Glutamate. ATP + 5-Oxoproline + 2 H2O <=> ADP + Orthophosphate + L-Glutamate (R00251, EC 3.5.2.9). Catalysed by 5-oxoprolinase (ATP-hydrolysing) subunit A: Asera_10670.
- Streptomycin 6-phosphate <=> Streptomycin. ATP + Streptomycin <=> ADP + Streptomycin 6-phosphate (R02225, EC 2.7.1.72). Catalysed by streptomycin 6-kinase: Asera_11230.
- Propanoate <=> Propanoyl-CoA. ATP + Propanoate + CoA <=> AMP + Diphosphate + Propanoyl-CoA (R00925, EC 6.2.1.1). Catalysed by acetyl-CoA synthetase: acsA_1, acs_1.
- Propanoate <=> Propanoyl phosphate. ATP + Propanoate <=> ADP + Propanoyl phosphate (R01353, EC 2.7.2.1). Catalysed by acetate kinase: ackA_1, ackA_2.
- D-Tagatose 6-phosphate <=> D-Tagatose 1,6-bisphosphate. D-Tagatose 6-phosphate + ATP <=> D-Tagatose 1,6-bisphosphate + ADP (R03236, EC 2.7.1.11). Catalysed by ATP-dependent phosphofructokinase / diphosphate-dependent phosphofructokinase: pfkA3, pfkA1.
- myo-Inositol 4-phosphate <=> myo-Inositol. myo-Inositol 4-phosphate + H2O <=> myo-Inositol + Orthophosphate (R01186, EC 3.1.3.25). Catalysed by myo-inositol-1(or 4)-monophosphatase: Asera_03350, Asera_24680, suhB.
- Glycerone <=> Glycerone phosphate. Phosphoenolpyruvate + Glycerone <=> Pyruvate + Glycerone phosphate (R01012, EC 2.7.1.121). Catalysed by phosphoenolpyruvate---glycerone phosphotransferase subunit DhaK: dhaK (Asera_46980); phosphoenolpyruvate---glycerone phosphotransferase subunit DhaL: Asera_46970.
- 4-Aminobutyraldehyde <=> 4-Aminobutanoate. 4-Aminobutyraldehyde + NADP+ + H2O <=> 4-Aminobutanoate + NADPH + H+ (R01986, EC 1.2.1.3). Catalysed by aldehyde dehydrogenase (NAD+): Asera_00670.
- 4-Aminobutyraldehyde <=> 4-Aminobutanoate. 4-Aminobutyraldehyde + NAD+ + H2O <=> 4-Aminobutanoate + NADH + H+ (R02549, EC 1.2.1.3). Catalysed by aldehyde dehydrogenase (NAD+): Asera_00670.
- Putrescine <=> 4-Aminobutyraldehyde. Putrescine + Pyruvate <=> 4-Aminobutyraldehyde + L-Alanine (R08714, EC 2.6.1.113). Catalysed by putrescine---pyruvate transaminase: Asera_07110.
- 3,4-Dihydroxymandelaldehyde <=> 3,4-Dihydroxyphenylethyleneglycol. 3,4-Dihydroxyphenylethyleneglycol + NAD+ <=> 3,4-Dihydroxymandelaldehyde + NADH + H+ (R04880, EC 1.1.1.1). Catalysed by alcohol dehydrogenase, propanol-preferring: adh_2.
- Creatinine <=> Creatine. Creatinine + H2O <=> Creatine (R01884, EC 3.5.2.10). Catalysed by creatinine amidohydrolase: Asera_57070.
- L-Glutamate 5-semialdehyde <=> L-Glutamate. L-Glutamate 5-semialdehyde + NAD+ + H2O <=> L-Glutamate + NADH + H+ (R00245, EC 1.2.1.88). Catalysed by 1-pyrroline-5-carboxylate dehydrogenase: putA_2.
- 3'-Phosphoadenylyl sulfate <=> Adenylyl sulfate. 3'-Phosphoadenylyl sulfate + H2O <=> Adenylyl sulfate + Orthophosphate (R00508, EC 3.1.3.7). Catalysed by 3'(2'), 5'-bisphosphate nucleotidase: Asera_02480; bifunctional oligoribonuclease and PAP phosphatase NrnA: Asera_51230.
- Lactose <=> alpha-D-Glucose + D-Galactose. Lactose + H2O <=> alpha-D-Glucose + D-Galactose (R01678, EC 3.2.1.23). Catalysed by beta-galactosidase: lacZ_2 (Asera_36570), lacZ_3 (Asera_47810).
- Raffinose <=> Sucrose. Raffinose + H2O <=> D-Galactose + Sucrose (R01103, EC 3.2.1.22). Catalysed by alpha-galactosidase: galA (Asera_13480), Asera_18540, Asera_24450, Asera_35270, Asera_49490, Asera_61100.
- Melibiose <=> D-Glucose. Melibiose + H2O <=> D-Galactose + D-Glucose (R01101, EC 3.2.1.22). Catalysed by alpha-galactosidase: galA, Asera_18540, Asera_24450, Asera_35270, Asera_49490, Asera_61100.
- D-Gal alpha 1->6D-Gal alpha 1->6D-Glucose <=> D-Galactose. D-Gal alpha 1->6D-Gal alpha 1->6D-Glucose + H2O <=> D-Galactose + Melibiose (R05549, EC 3.2.1.22). Catalysed by alpha-galactosidase: galA, Asera_18540, Asera_24450, Asera_35270, Asera_49490, Asera_61100.
- Raffinose <=> Stachyose. Stachyose + H2O <=> Raffinose + D-Galactose (R03634, EC 3.2.1.22). Catalysed by alpha-galactosidase: galA, Asera_18540, Asera_24450, Asera_35270, Asera_49490, Asera_61100.
- sn-Glycerol 3-phosphate <=> Glycerol. sn-Glycerol 3-phosphate + H2O <=> Glycerol + Orthophosphate (R00841, EC 3.1.3.21). Catalysed by glycerol-1-phosphatase: Asera_43930.
- sn-Glycerol 3-phosphate <=> Glycerone phosphate. sn-Glycerol 3-phosphate + NAD+ <=> Glycerone phosphate + NADH + H+ (R00842, EC 1.1.1.94). Catalysed by glycerol-3-phosphate dehydrogenase (NAD(P)+): gpsA (Asera_52610).
- sn-Glycerol 3-phosphate <=> Glycerone phosphate. sn-Glycerol 3-phosphate + NADP+ <=> Glycerone phosphate + NADPH + H+ (R00844, EC 1.1.1.94). Catalysed by glycerol-3-phosphate dehydrogenase (NAD(P)+): gpsA.
- sn-Glycerol 3-phosphate <=> Glycerol. ATP + Glycerol <=> ADP + sn-Glycerol 3-phosphate (R00847, EC 2.7.1.30). Catalysed by glycerol kinase: glpK_1 (Asera_33030).
- sn-Glycerol 3-phosphate <=> Glycerone phosphate. sn-Glycerol 3-phosphate + FAD <=> Glycerone phosphate + FADH2 (R00848, EC 1.1.5.3). Catalysed by glycerol-3-phosphate dehydrogenase: Asera_04130, Asera_51640.
- Acylglycerone phosphate <=> O-Alkylglycerone phosphate. Acylglycerone phosphate + Long-chain alcohol <=> O-Alkylglycerone phosphate + Long-chain acid anion (R04311, EC 2.5.1.26). Catalysed by alkyldihydroxyacetonephosphate synthase: Asera_51610.
- 1,2-Diacyl-sn-glycerol <=> Phosphatidate. ATP + 1,2-Diacyl-sn-glycerol <=> ADP + Phosphatidate (R02240, EC 2.7.1.107). Catalysed by diacylglycerol kinase (ATP): Asera_43560.
- N-Acetyl-D-glucosamine 6-phosphate <=> D-Glucosamine 6-phosphate. N-Acetyl-D-glucosamine 6-phosphate + H2O <=> D-Glucosamine 6-phosphate + Acetate (R02059, EC 3.5.1.25). Catalysed by N-acetylglucosamine-6-phosphate deacetylase: nagA_1 (Asera_04710), nagA_2 (Asera_49680).
- N-Acetyl-D-glucosamine 6-phosphate <=> N-Acetylmuramic acid 6-phosphate. (R)-Lactate + N-Acetyl-D-glucosamine 6-phosphate <=> N-Acetylmuramic acid 6-phosphate + H2O (R08555, EC 4.2.1.126). Catalysed by N-acetylmuramic acid 6-phosphate etherase: murQ (Asera_04290).
- Lactosylceramide <=> Globotriaosylceramide. H2O + Globotriaosylceramide <=> D-Galactose + Lactosylceramide (R05961, EC 3.2.1.22). Catalysed by alpha-galactosidase: galA, Asera_18540, Asera_24450, Asera_35270, Asera_49490, Asera_61100.
- Globotriaosylceramide <=> Globoside. H2O + Globoside <=> N-Acetyl-D-galactosamine + Globotriaosylceramide (R05963, EC 3.2.1.52). Catalysed by hexosaminidase: Asera_31660, Asera_47780.
- GM3 <=> GM2. GM2 + H2O <=> GM3 + N-Acetyl-D-galactosamine (R06004, EC 3.2.1.52). Catalysed by hexosaminidase: Asera_31660, Asera_47780.
- CDP-diacylglycerol <=> Phosphatidylglycerophosphate. CDP-diacylglycerol + sn-Glycerol 3-phosphate <=> CMP + Phosphatidylglycerophosphate (R01801, EC 2.7.8.5). Catalysed by CDP-diacylglycerol---glycerol-3-phosphate 3-phosphatidyltransferase: Asera_50870.
- CDP-diacylglycerol + Phosphatidylglycerol <=> Cardiolipin. Phosphatidylglycerol + CDP-diacylglycerol <=> Cardiolipin + CMP (R02030, EC 2.7.8.41). Catalysed by cardiolipin synthase (CMP-forming): pgsA_2 (Asera_46290).
- D-Glucose 6-phosphate <=> D-Glucose. ATP + D-Glucose <=> ADP + D-Glucose 6-phosphate (R00299, EC 2.7.1.2). Catalysed by glucokinase: Asera_04700, Asera_30250, Asera_32740, Asera_47500.
- D-Glucose 6-phosphate <=> D-Fructose 6-phosphate (R00771, EC 5.3.1.9). Catalysed by glucose-6-phosphate isomerase: pgi.
- D-Glucose 6-phosphate <=> 1D-myo-Inositol 3-phosphate (R07324, EC 5.5.1.4). Catalysed by myo-inositol-1-phosphate synthase: Asera_11290.
- Lactosylceramide <=> Glucosylceramide. Lactosylceramide + H2O <=> Glucosylceramide + D-Galactose (R03355, EC 3.2.1.23). Catalysed by beta-galactosidase: lacZ_2, lacZ_3.
- Lactosylceramide sulfate <=> Gangliotriaosylceramide-II3 sulfate. Gangliotriaosylceramide-II3 sulfate + H2O <=> Lactosylceramide sulfate + N-Acetyl-D-galactosamine (R12963, EC 3.2.1.52). Catalysed by hexosaminidase: Asera_31660, Asera_47780.
- Glutathione <=> Cys-Gly. Glutathione + H2O <=> Cys-Gly + L-Glutamate (R00494, EC 3.4.19.13). Catalysed by gamma-glutamyltranspeptidase / glutathione hydrolase: ggt (Asera_19270), Asera_29630.
- Cys-Gly <=> Glycine + L-Cysteine. Cys-Gly + H2O <=> L-Cysteine + Glycine (R00899, EC 3.4.11.1, 3.4.11.2). Catalysed by leucyl aminopeptidase: Asera_23520, pepA (Asera_36330); aminopeptidase N: pepN (Asera_31980), Asera_60980, Asera_60990.
- Glutathione <=> (5-L-Glutamyl)-L-amino acid. Glutathione + L-Amino acid <=> Cys-Gly + (5-L-Glutamyl)-L-amino acid (R01262, EC 2.3.2.2). Catalysed by gamma-glutamyltranspeptidase / glutathione hydrolase: ggt, Asera_29630.
- R-S-Glutathione <=> R-S-Cysteinylglycine. R-S-Glutathione + H2O <=> R-S-Cysteinylglycine + L-Glutamate (R03916, EC 2.3.2.2). Catalysed by gamma-glutamyltranspeptidase / glutathione hydrolase: ggt, Asera_29630.
- R-S-Cysteinylglycine <=> S-Substituted L-cysteine. R-S-Cysteinylglycine + H2O <=> S-Substituted L-cysteine + Glycine (R04951, EC 3.4.11.1, 3.4.11.2). Catalysed by leucyl aminopeptidase: Asera_23520, pepA; aminopeptidase N: pepN, Asera_60980, Asera_60990.
- L-Fuculose 1-phosphate <=> Glycerone phosphate. L-Fuculose 1-phosphate <=> Glycerone phosphate + (S)-Lactaldehyde (R02262, EC 4.1.2.17). Catalysed by L-fuculose-phosphate aldolase: fucA.
- L-Fucose <=> L-Fucono-1,5-lactone. L-Fucose + NAD+ <=> L-Fucono-1,5-lactone + NADH + H+ (R08926, EC 1.1.1.122). Catalysed by D-threo-aldose 1-dehydrogenase: Asera_54490.
- L-Fucono-1,5-lactone <=> L-Fuconate. L-Fucono-1,5-lactone + H2O <=> L-Fuconate (R10689, EC 3.1.1.120). Catalysed by L-fucono-1,5-lactonase: Asera_54480.
- Nitroalkane <=> Nitrite. Ethylnitronate + Oxygen + Reduced FMN <=> Acetaldehyde + Nitrite + FMN + H2O (R00025, EC 1.13.12.16). Catalysed by nitronate monooxygenase: Asera_17510.
- Peptide <=> L-Proline. Peptide + H2O <=> L-Proline + Peptide (R00135, EC 3.4.11.5). Catalysed by proline iminopeptidase: pip (Asera_03620), Asera_52060.
- 4-Hydroxy-2-oxoglutarate <=> Glyoxylate. 4-Hydroxy-2-oxoglutarate <=> Pyruvate + Glyoxylate (R00470, EC 4.1.3.42). Catalysed by 2-dehydro-3-deoxyphosphogluconate aldolase / (4S)-4-hydroxy-2-oxoglutarate aldolase: Asera_15340.
- L-Asparagine <=> L-Aspartate. L-Asparagine + H2O <=> L-Aspartate + Ammonia (R00485, EC 3.5.1.1). Catalysed by L-asparaginase: ansA (Asera_33380).
- L-Asparagine <=> L-Aspartate. ATP + L-Aspartate + L-Glutamine + H2O <=> AMP + Diphosphate + L-Asparagine + L-Glutamate (R00578, EC 6.3.5.4). Catalysed by asparagine synthase (glutamine-hydrolysing): Asera_07740, asnB (Asera_41250).
- ITP <=> IMP. ITP + H2O <=> IMP + Diphosphate (R00720, EC 3.6.1.66). Catalysed by XTP/dITP diphosphohydrolase: Asera_23830.
- ITP <=> IDP. ATP + IDP <=> ADP + ITP (R00722, EC 2.7.4.6). Catalysed by nucleoside-diphosphate kinase: ndk_1, ndk_2.
- Ethanol <=> Acetaldehyde. Ethanol + NADP+ <=> Acetaldehyde + NADPH + H+ (R00746, EC 1.1.1.2). Catalysed by alcohol dehydrogenase (NADP+): Asera_08190.
- Ethanol <=> Acetaldehyde. Ethanol + NAD+ <=> Acetaldehyde + NADH + H+ (R00754, EC 1.1.1.1). Catalysed by alcohol dehydrogenase, propanol-preferring: adh_2.
- Mannitol <=> D-Fructose. Mannitol + NAD+ <=> D-Fructose + NADH + H+ (R00868, EC 1.1.1.67). Catalysed by mannitol 2-dehydrogenase: Asera_34190.
- D-Sorbitol <=> D-Fructose. D-Sorbitol + NAD+ <=> D-Fructose + NADH + H+ (R00875, EC 1.1.1.14). Catalysed by L-iditol 2-dehydrogenase: Asera_36630.
- Dolichyl phosphate D-mannose <=> GDP-mannose + Dolichyl phosphate. GDP-mannose + Dolichyl phosphate <=> GDP + Dolichyl phosphate D-mannose (R01009, EC 2.4.1.83). Catalysed by dolichol-phosphate mannosyltransferase: Asera_10760.
- D-Ribose <=> D-Ribose 5-phosphate. ATP + D-Ribose <=> ADP + D-Ribose 5-phosphate (R01051, EC 2.7.1.15). Catalysed by ribokinase: rbsK_2 (Asera_42100), rbsK_3 (Asera_57430).
- Acyl-[acyl-carrier protein] <=> trans-2,3-Dehydroacyl-[acyl-carrier protein]. Acyl-[acyl-carrier protein] + NADP+ <=> trans-2,3-Dehydroacyl-[acyl-carrier protein] + NADPH + H+ (R01404, EC 1.3.1.104). Catalysed by enoyl-[acyl-carrier protein] reductase III: Asera_47540.
- 2-Dehydro-3-deoxy-D-xylonate <=> 2,5-Dioxopentanoate. 2-Dehydro-3-deoxy-D-xylonate <=> 2,5-Dioxopentanoate + H2O (R09186, EC 4.2.1.141). Catalysed by 2-dehydro-3-deoxy-D-arabinonate dehydratase: Asera_13690.
